Reactions with no subsystem in Salmonella enterica subsp enterica serovar Montevideo str LQC 10
Subsystem of AGORA2 Salmonella enterica subsp enterica serovar Montevideo str LQC 10, a genome-scale metabolic model of Salmonella enterica subsp enterica serovar Montevideo str LQC 10, version 2.01. It holds 34 reactions and 23 genes.

reaction | equation | compartment | EC | gene rule | PMID
ATPS4pp: ATP synthase (four protons for one ATP), periplasmatic | ADP [cytosol] + 4 H+ [periplasm] + phosphate [cytosol] -> ATP [cytosol] + H2O [cytosol] + 3 H+ [cytosol] | several | - | - | -
CYTBDpp: cytochrome oxidase bd (ubiquinol-8: 2 protons), periplasmatic | 2 H+ [cytosol] + 0.5 O2 [cytosol] + Ubiquinol-8 [cytosol] -> H2O [cytosol] + 2 H+ [periplasm] + Ubiquinone-8 [cytosol] | several | - | - | -
FDH2pp: formate dehydrogenase (quinone-8: 2 protons), periplasmatic | Formate [cytosol] + 3 H+ [cytosol] + Ubiquinone-8 [cytosol] -> CO2 [cytosol] + 2 H+ [periplasm] + Ubiquinol-8 [cytosol] | several | - | - | -
FE2DH: Fe2 NAD oxidoreductase | 2 Fe2+ + H+ + NAD+ <-> 2 Fe3+ + NADH | cytosol | - | SEEM010_RS40490 | -
bio1 | 0.0079397 10-Formyltetrahydrofolate + 0.0079397 2-Demethylmenaquinone 8 + 0.0079397 5-Methyltetrahydrofolate + 0.0079397 acyl carrier protein + 0.0018061 Peptidoglycan polymer (n subunits) + 0.0079397 Adenosylcobalamin + 0.26756 L-alanine + 0.0079397 S-Adenosyl-L-methionine + 0.1934 L-arginine + 0.14833 L-asparagine + 0.14833 L-aspartate + 41.2914 ATP + 0.0079397 calcium(2+) + 0.0079397 Chloride + 0.0085871 cardiolipin (tetraoctadecanoyl, n-C18:0) + 0.0085871 cardiolipin (14-methyl-hexadecanoyl, anteiso-C17) + 0.0085871 cardiolipin (15-methyl-hexadecanoyl, iso-C17) + 0.0079397 CoA + 0.0079397 Co2+ + 0.025039 core oligosaccharide lipid A + 0.026124 CTP + 0.0079397 Cu2+ + 0.056954 L-cysteine + 0.012818 dATP + 0.014054 dCTP + 0.014054 dGTP + DNA replication + 0.012818 dTTP + 0.0079397 FAD + 0.0079397 Fe2+ + 0.0079397 Fe3+ + 0.261 L-glutamine + 0.261 L-glutamate + 0.40933 Glycine + 0.0079397 Reduced glutathione + 0.042403 GTP + 41.257 H+ + 0.081948 L-histidine + 0.27043 L-isoleucine + 0.0079397 potassium + 0.02504 KDO(2)-lipid IV(A) with laurate + 0.34746 L-leucine + 0.3237 L-lysine + 0.1135 L-methionine + 0.0079397 magnesium + 0.0079397 Mn2+ + 0.0079397 Menaquinone 8 + 0.0079397 NAD+ + 0.0079397 NADP+ + 0.0085871 phosphatidylethanolamine (dioctadecanoyl, n-C18:0) + 0.0085871 Phosphatidylethanolamine (14-methyl-hexadecanoyl, anteiso-C17) + 0.0085871 Phosphatidylethanolamine (15-methyl-hexadecanoyl, iso-C17) + 0.0085871 Phosphatidylglycerol (dioctadecanoyl, n-C18:0) + 0.0085871 Phosphatidylglycerol (14-methyl-hexadecanoyl, anteiso-C17) + 0.0085871 Phosphatidylglycerol (15-methyl-hexadecanoyl, iso-C17) + 0.17619 L-phenylalanine + 0.0079397 Protoheme + 0.16103 L-proline + Protein biosynthesis + 0.0079397 Putrescine + 0.0079397 Pyridoxal 5-phosphate + 0.0079397 Ubiquinone-8 + 0.0079397 Riboflavin + RNA transcription + 0.21675 L-serine + 0.0079397 Siroheme + 0.0079397 sulfate + 0.0079397 Spermidine + 0.0079397 5,6,7,8-Tetrahydrofolate + 0.0079397 Thiamine diphosphate + 0.18684 L-threonine + 0.054496 L-tryptophan + 0.11104 L-tyrosine + 0.0018061 Undecaprenyl diphosphate + 0.028225 UTP + 0.30772 L-valine + 0.0079397 Zinc -> 0.0072242 Peptidoglycan polymer (n-1 subunits) + 41.257 ADP + 0.0079397 apoprotein + Produced biomass + 0.0079397 Cobinamide + 0.0079397 5,6-Dimethylbenzimidazole + 45.354 H2O + 41.2491 phosphate + 0.18489 Diphosphate | cytosol | - | - | -
FLVRx: flavin reductase (NAD) | H+ + NADH + Riboflavin -> NAD+ + Reduced riboflavin | cytosol | 1.5.1.36, 1.5.1.41 | SEEM010_RS28865 | -
FRDO: frdo | Reduced ferredoxin + NADP+ -> Oxidized ferredoxin + H+ + NADPH | cytosol | 1.18.1.2 | SEEM010_RS36530 or WP_000796298.1 | -
HYD1pp: hydrogenase (ubiquinone-8: 2 protons), periplasmatic | Hydrogen [cytosol] + 2 H+ [cytosol] + Ubiquinone-8 [cytosol] -> 2 H+ [periplasm] + Ubiquinol-8 [cytosol] | several | - | - | -
NADH5: NADH dehydrogenase (ubiquinone-8 ) | H+ + NADH + Ubiquinone-8 -> NAD+ + Ubiquinol-8 | cytosol | 1.6.5.3 | WP_000211053.1 or SEEM010_RS35485 | -
NADH6pp: NADH dehydrogenase (ubiquinone-8 & 3.5 protons), periplasmatic | 4.5 H+ [cytosol] + NADH [cytosol] + Ubiquinone-8 [cytosol] -> 3.5 H+ [periplasm] + NAD+ [cytosol] + Ubiquinol-8 [cytosol] | several | - | - | -
NO3R1pp: Nitrate reductase (Ubiquinol-8), periplasmatic | 2 H+ [cytosol] + Nitrate [cytosol] + Ubiquinol-8 [cytosol] -> H2O [cytosol] + 2 H+ [periplasm] + Nitrite [cytosol] + Ubiquinone-8 [cytosol] | several | - | - | -
NTRIR2x: nitrite Reductase (NADH) | 5 H+ + 3 NADH + Nitrite -> 2 H2O + 3 NAD+ + Ammonium | cytosol | 1.7.1.15 | 749948.3.4349_50.peg | -
NTRIR2y: Nitrite reductase (NADP) | 5 H+ + 3 NADPH + Nitrite -> 2 H2O + 3 NADP+ + Ammonium | cytosol | 1.7.1.4 | 749948.3.4349_50.peg | -
NTRIR5: Cytochrome c nitrite reductase | 6 Ferricytochrome c + 2 H2O + Ammonium <-> 6 Ferrocytochrome C + 8 H+ + Nitrite | cytosol | 1.7.2.2 | SEEM010_RS41165 | -
NO3rPuqpp: Respiratory nitrate reductase, periplasmic (Ubiquinol), periplasmatic | Nitrate [periplasm] + Ubiquinol-8 [cytosol] -> H2O [periplasm] + Nitrite [periplasm] + Ubiquinone-8 [cytosol] | several | - | - | -
NO2rPmqpp: Ammonia-forming cytochrome c nitrite reductase, periplasmic (Menaquinol), periplasmatic | 2 H+ [periplasm] + 3 Menaquinol 8 [cytosol] + Nitrite [periplasm] -> 2 H2O [periplasm] + 3 Menaquinone 8 [cytosol] + Ammonium [periplasm] | several | - | - | -
HYD2pp: Hydrogenase (menaquinone8: 2 protons), periplasmatic | Hydrogen [cytosol] + 2 H+ [cytosol] + Menaquinone 8 [cytosol] -> 2 H+ [periplasm] + Menaquinol 8 [cytosol] | several | - | - | -
CYOmqpp: Cytochrome oxidase, proton pump (Menaquinol), periplasmatic | 4 H+ [cytosol] + Menaquinol 8 [cytosol] + 0.5 O2 [cytosol] -> H2O [cytosol] + 4 H+ [periplasm] + Menaquinone 8 [cytosol] | several | - | - | -
NADH10: NADH dehydrogenase (menaquinone-8 & 0 protons) | H+ + Menaquinone 8 + NADH -> Menaquinol 8 + NAD+ | cytosol | 1.6.5.3 | WP_000211053.1 or SEEM010_RS35485 | -
CYTBD2pp: cytochrome oxidase bd (menaquinol-8: 2 protons), periplasmatic | 2 H+ [cytosol] + Menaquinol 8 [cytosol] + 0.5 O2 [cytosol] -> H2O [cytosol] + 2 H+ [periplasm] + Menaquinone 8 [cytosol] | several | - | - | -
DMSOR1: Dimethyl sulfoxide reductase (Menaquinol 8) | Dimethyl sulfoxide + Menaquinol 8 -> Dimethyl sulfide + H2O + Menaquinone 8 | cytosol | 1.8.5.3 | (SEEM010_RS42120 or SEEM010_RS41305 or SEEM010_RS35915) and (SEEM010_RS42115 or SEEM010_RS41310) and (SEEM010_RS41315 or SEEM010_RS35925 or SEEM010_RS42110) | -
DMSORmqpp: Dimethyl sulfoxide reductase (Menaquinol), periplasmatic | Dimethyl sulfoxide [periplasm] + Menaquinol 8 [cytosol] -> Dimethyl sulfide [periplasm] + H2O [periplasm] + Menaquinone 8 [cytosol] | several | - | - | -
NO3R2pp: Nitrate reductase (Menaquinol-8), periplasmatic | 2 H+ [cytosol] + Menaquinol 8 [cytosol] + Nitrate [cytosol] -> H2O [cytosol] + 2 H+ [periplasm] + Menaquinone 8 [cytosol] + Nitrite [cytosol] | several | - | - | -
NO3rPmqpp: Respiratory nitrate reductase, periplasmic (Menaquinol), periplasmatic | Menaquinol 8 [cytosol] + Nitrate [periplasm] -> H2O [periplasm] + Menaquinone 8 [cytosol] + Nitrite [periplasm] | several | - | - | -
NO2rPuqpp: Ammonia-forming cytochrome c nitrite reductase, periplasmic (Ubiquinol), periplasmatic | 2 H+ [periplasm] + Nitrite [periplasm] + 3 Ubiquinol-8 [cytosol] -> 2 H2O [periplasm] + Ammonium [periplasm] + 3 Ubiquinone-8 [cytosol] | several | - | - | -
TMAOR1: Trimethylamine N-oxide reductase (menaquinol 8) | H+ + Menaquinol 8 + Trimethylamine N-oxide -> H2O + Menaquinone 8 + trimethylamine | cytosol | 1.6.6.9 | (SEEM010_RS42110 or SEEM010_RS41315 or SEEM010_RS35925) and (SEEM010_RS42115 or SEEM010_RS41310) and (SEEM010_RS35915 or SEEM010_RS41305 or SEEM010_RS42120) | -
TMAOR1epp: Trimethylamine N-oxide reductase menaquinol 8 (extracellular) irreversible, periplasmatic | H+ [periplasm] + Menaquinol 8 [cytosol] + Trimethylamine N-oxide [periplasm] -> H2O [periplasm] + Menaquinone 8 [cytosol] + trimethylamine [periplasm] | several | - | - | -
TMAOR2epp: Trimethylamine N-oxide reductase demethylmenaquinol 8 (extracellular), periplasmatic | 2-Demethylmenaquinol 8 [cytosol] + H+ [periplasm] + Trimethylamine N-oxide [periplasm] <-> 2-Demethylmenaquinone 8 [cytosol] + H2O [periplasm] + trimethylamine [periplasm] | several | - | - | -
HYD3: Hydrogenase (Demethylmenaquinone-8: 2 protons) | 2-Demethylmenaquinone 8 + Hydrogen -> 2-Demethylmenaquinol 8 | cytosol | 1.12.99.6 | (SEEM010_RS33110 or SEEM010_RS30410 or SEEM010_RS25175) and (SEEM010_RS30395 or SEEM010_RS33105 or SEEM010_RS25170) | -
DMSOR2: Dimethyl sulfoxide reductase (Demethylmenaquinol 8) | 2-Demethylmenaquinol 8 + Dimethyl sulfoxide -> 2-Demethylmenaquinone 8 + Dimethyl sulfide + H2O | cytosol | 1.8.5.3 | (SEEM010_RS42115 or SEEM010_RS41310) and (SEEM010_RS35915 or SEEM010_RS41305 or SEEM010_RS42120) and (SEEM010_RS42110 or SEEM010_RS41315 or SEEM010_RS35925) | -
NADH9: NADH dehydrogenase (demethylmenaquinone-8 & 0 protons) | 2-Demethylmenaquinone 8 + H+ + NADH -> 2-Demethylmenaquinol 8 + NAD+ | cytosol | 1.6.5.3 | WP_000211053.1 or SEEM010_RS35485 | -
DMSORdmqpp: Dimethyl sulfoxide reductase (2-demethylmenaquinone), periplasmatic | 2-Demethylmenaquinol 8 [cytosol] + Dimethyl sulfoxide [periplasm] -> 2-Demethylmenaquinone 8 [cytosol] + Dimethyl sulfide [periplasm] + H2O [periplasm] | several | - | - | -
TMAOR2: Trimethylamine N-oxide reductase (demethylmenaquinol 8) | 2-Demethylmenaquinol 8 + H+ + Trimethylamine N-oxide -> 2-Demethylmenaquinone 8 + H2O + trimethylamine | cytosol | 1.6.6.9 | (SEEM010_RS35925 or SEEM010_RS41315 or SEEM010_RS42110) and (SEEM010_RS41305 or SEEM010_RS42120 or SEEM010_RS35915) and (SEEM010_RS42115 or SEEM010_RS41310) | -
SNG3PQOR: sn-glycerol 3-phosphate:quinone oxidoreductase | Glycerol 3-phosphate + Chinone <-> Dihydroxyacetone phosphate + Hydroquinone | cytosol | - | WP_000448178.1 | -

Genes: SEEM010_RS42120, SEEM010_RS41305, SEEM010_RS35915, SEEM010_RS42115, SEEM010_RS41310, SEEM010_RS41315, SEEM010_RS35925, SEEM010_RS42110, SEEM010_RS40490, SEEM010_RS28865, SEEM010_RS36530, WP_000796298.1, SEEM010_RS33110, SEEM010_RS30410, SEEM010_RS25175, SEEM010_RS30395, SEEM010_RS33105, SEEM010_RS25170, WP_000211053.1, SEEM010_RS35485, 749948.3.4349_50.peg, SEEM010_RS41165, WP_000448178.1